Vancomycin resistance - Yersinia pseudotuberculosis IP 32953 (serotype I)
KEGG pathway yps01502
Organism: Yersinia pseudotuberculosis IP 32953 (serotype I) (Prokaryotes > Bacteria > Enterobacteria > Yersinia)
The steps and any description are KEGG's general ones. This genome's genes are matched to them by orthology.
Class: Human Diseases > Drug resistance: antimicrobial

Vancomycin (VCM) is a glycopeptide antibiotic agent that inhibits the synthesis of peptidolgycan in the production of bacterial cell walls. It is active in most Gram-positive bacteria and acts by binding to the D-Ala-D-Ala C-terminus of pentapeptide, thus blocking the addition of subunits to the peptidoglycan backbone. The resistance to VCM was first described among enterococci in the late 1980s in Europe. Subsequently, vancomycin-resistant enteococci (VRE) have been observed in many countries. The genes encoding resistance are carried on plasmids that can tranfer themselves from cell to cell and on tranponsons that can jump from plamids to the chromosome. Up to now, at least six resistance operon types are characterized, namely VanA, VanB, VanC, VanD, VanE and VanG. The VanA and VanB operons are detected on plasmids or in the chromosome, whereas the rest are found in the chromosome. In addition, Streptomyces, which is non-pathogenic, non-glycopeptide-producing actinomycete, also shows high-level resistance to VCM. In Streptomyces, novel genes (vanK and vanJ) are characterized with no counterparts found in the resistance clusters of pathogenic bacteria. The expression of vancomycin resistance pathway is induced by the VanS-VanR two component system, and D-Ala-D-Lac or D-Ala-D-Ser dipsipeptides are formed in place of D-Ala-D-Ala dipeptide. Thus, VCM cannot bind to pentadepsipeptide[D-Lac] or pentadepsipeptide[D-Ser]. The D-Ala-D-Lac variation shows high levels of resistance to VCM, especially in VanA type, wheras the D-Ala-D-Ser variation shows low levels of resistance. The modified pepidoglycan can interact with cross-linking enzymes (PBPs), thus cell wall is successfully formed.

## Genes
ddlB (YPTB0690): D-alanine-D-alanine ligase B, affects cell division [K01921; EC 6.3.2.4]
alr (YPTB0376): alanine racemase (biosynthetic) [K01775; EC 5.1.1.1]
murF (YPTB0684): D-alanine:D-alanine-adding enzyme [K01929; EC 6.3.2.10]
mraY (YPTB0685): phospho-N-acetylmuramoyl-pentapeptide transferase [K01000; EC 2.7.8.13]
murG (YPTB0688): UDP-N-acetylglucosamine:N-acetylmuramyl-(pentapeptide) pyrophosphoryl-undecaprenol N-acetylglucosamine transferase [K02563; EC 2.4.1.227]
